Nitrogen metabolism in Corynebacterium resistens DSM 45100
Subsystem of KBase model GCF_000177535.2, a genome-scale metabolic model of Corynebacterium resistens DSM 45100. It holds 3 reactions and 2 genes.
The model file names no subsystems; reactions are grouped by the subsystem or pathway that their identifiers have in BiGG, VMH, KEGG or MetaCyc, so a group may be only a fragment of its pathway.

reaction | equation | compartment | EC | gene rule | PMID
carbonate hydro-lyase (carbon-dioxide-forming) | H+ + H2CO3 <-> H2O + CO2 | cytosol | 4.2.1.1 | CRES_RS01105 | -
nitric oxide, NAD(P)H2:oxygen oxidoreductase | NADH + 2 O2 + 2 NO <-> NAD + H+ + 2 Nitrate | cytosol | 1.14.12.17 | CRES_RS01050 | -
nitric oxide, NADPH2:oxygen oxidoreductase | NADPH + 2 O2 + 2 NO <-> NADP + H+ + 2 Nitrate | cytosol | 1.14.12.17 | CRES_RS01050 | -